One subsystem of SRR9205936.asm1 (Gibbons-Lab/2021_microbiome_course_data), a genome-scale metabolic model of an organism or community that the file does not name: 7 reactions and 7 genes.
The model file names no subsystems; reactions are grouped by the subsystem or pathway that their identifiers have in BiGG, VMH, KEGG or MetaCyc, so a group may be only a fragment of its pathway.

1. Fatty acid  CoA ligase  hexadecanoate, EC 6.2.1.3
   ATP + CoA + Hexadecanoate (n-C16:0) → AMP + Palmitoyl-CoA (n-C16:0CoA) + Diphosphate  (cytosol)
   Genes: k141_12_35 or k141_15_3 or k141_18_52 or k141_32_197 or k141_41_42 or k141_5_172 or k141_66_7

2. Fatty acid  CoA ligase  hexadecenoate
   ATP + CoA + Hexadecenoate (n-C16:1) → AMP + Hexadecenoyl-CoA (n-C16:1CoA) + Diphosphate  (cytosol)
   Genes: k141_12_35 or k141_15_3 or k141_18_52 or k141_41_42 or k141_5_172 or k141_66_7

3. Fatty acid  CoA ligase  octadecanoate, EC 6.2.1.3
   ATP + CoA + Octadecanoate (n-C18:0) → AMP + Diphosphate + Stearoyl-CoA (n-C18:0CoA)  (cytosol)
   Genes: k141_12_35 or k141_15_3 or k141_41_42 or k141_5_172 or k141_66_7

4. Fatty acid  CoA ligase  octadecenoate
   ATP + CoA + Octadecenoate (n-C18:1) → AMP + Octadecenoyl-CoA (n-C18:1CoA) + Diphosphate  (cytosol)
   Genes: k141_12_35 or k141_15_3 or k141_18_52 or k141_32_197 or k141_41_42 or k141_5_172 or k141_66_7

5. Fatty-acid--CoA ligase
   ATP + CoA + Vaccenic acid → AMP + Diphosphate + Vaccenyl coenzyme A  (cytosol)
   Genes: k141_12_35 or k141_41_42

6. Linoleic acid:CoA ligase (AMP-forming), EC 6.2.1.3
   ATP + CoA + Linoleic acid (all cis C18:2) n-6 → AMP + Linoleic coenzyme A + Diphosphate  (cytosol)
   Genes: k141_12_35 or k141_41_42 or k141_5_172 or k141_66_7

7. Fatty-acid--CoA ligase (octanoate), EC 6.2.1.3
   ATP + CoA + Octanoate (n-C8:0) → AMP + Octanoyl-CoA (n-C8:0CoA) + Diphosphate  (cytosol)
   Genes: k141_12_35 or k141_32_197 or k141_41_42 or k141_5_172 or k141_66_7

Genes: k141_12_35, k141_15_3, k141_18_52, k141_32_197, k141_41_42, k141_5_172, k141_66_7

Subsystem: Fatty acid activation